Cardiolipin Biosynthesis CL(20:2(11Z,14Z)/20:2(11Z,14Z)/16:1(9Z)/22:6(4Z,7Z,10Z,13Z,16Z,19Z)) (SMP0329623)

Organism: Mus musculus
Category: Metabolite Pathway / Metabolic

Description:
Cardiolipin (CL) is an important component of the inner mitochondrial membrane where it constitutes about 20% of the total lipid composition. It is essential for the optimal function of numerous enzymes that are involved in mitochondrial energy metabolism (Wikipedia). Cardiolipin biosynthesis occurs mainly in the mitochondria, but there also exists an alternative synthesis route for CDP-diacylglycerol that takes place in the endoplasmic reticulum. This second route may supplement this pathway. All membrane-localized enzymes are coloured dark green in the image. First, dihydroxyacetone phosphate (or glycerone phosphate) from glycolysis is used by the cytosolic enzyme glycerol-3-phosphate dehydrogenase [NAD(+)] to synthesize sn-glycerol 3-phosphate. Second, the mitochondrial outer membrane enzyme glycerol-3-phosphate acyltransferase esterifies an acyl-group to the sn-1 position of sn-glycerol 3-phosphate to form 1-acyl-sn-glycerol 3-phosphate (lysophosphatidic acid or LPA). Third, the enzyme 1-acyl-sn-glycerol-3-phosphate acyltransferase converts LPA into phosphatidic acid (PA or 1,2-diacyl-sn-glycerol 3-phosphate) by esterifying an acyl-group to the sn-2 position of the glycerol backbone. PA is then transferred to the inner mitochondrial membrane to continue cardiolipin synthesis. Fourth, magnesium-dependent phosphatidate cytidylyltransferase catalyzes the conversion of PA into CDP-diacylglycerol. Fifth, CDP-diacylglycerol--glycerol-3-phosphate 3-phosphatidyltransferase synthesizes phosphatidylglycerophosphate (PGP). Sixth, phosphatidylglycerophosphatase and protein-tyrosine phosphatase dephosphorylates PGP to form phosphatidylglycerol (PG). Last, cardiolipin synthase catalyzes the synthesis of cardiolipin by transferring a phosphatidyl group from a second CDP-diacylglycerol to PG. It requires a divalent metal cation cofactor.

References:
PMID 3027100, PMID 3755721, PMID 3015943, PMID 1721057, PMID 16682971, PMID 16141072